BH (cumbof/muODE): Calvin-Benson-Bassham cycle
Organism: an organism or community that the file does not name
13 reactions and 9 genes.

1. D-Fructose-1,6-bisphosphate 1-phosphohydrolase, EC 3.1.3.11
   H2O + D-fructose-1,6-bisphosphate => Phosphate + D-fructose-6-phosphate  (cytosol)
   Genes: CP136423_1_1262

2. D-fructose-1,6-bisphosphate D-glyceraldehyde-3-phosphate-lyase (glycerone-phosphate-forming), EC 4.1.2.13
   D-fructose-1,6-bisphosphate <=> Glycerone-phosphate + Glyceraldehyde3-phosphate  (cytosol)
   Genes: CP136423_1_1477 or CP136423_1_1639 or CP136423_1_2850 or CP136423_1_754

3. D-glyceraldehyde-3-phosphate aldose-ketose-isomerase, EC 5.3.1.1
   Glyceraldehyde3-phosphate <=> Glycerone-phosphate  (cytosol)
   Genes: CP136423_1_2006

4. Sedoheptulose 1,7-bisphosphate D-glyceraldehyde-3-phosphate-lyase, EC 4.1.2.13
   Sedoheptulose 1,7-bisphosphate <=> Glycerone-phosphate + D-Erythrose4-phosphate  (cytosol)
   Genes: CP136423_1_1477 or CP136423_1_1639 or CP136423_1_2850 or CP136423_1_754

5. D-Fructose 1-phosphate D-glyceraldehyde-3-phosphate-lyase, EC 4.1.2.13
   D-fructose-1-phosphate <=> Glycerone-phosphate + D-Glyceraldehyde  (cytosol)
   Genes: CP136423_1_1477 or CP136423_1_1639 or CP136423_1_2850 or CP136423_1_754

6. beta-D-fructose-1,6-bisphosphate D-glyceraldehyde-3-phosphate-lyase (glycerone-phosphate-forming), EC 4.1.2.13
   1,6-di-O-phosphonato-beta-D-fructofuranose <=> Glycerone-phosphate + Glyceraldehyde3-phosphate  (cytosol)
   Genes: CP136423_1_1477 or CP136423_1_1639 or CP136423_1_2850 or CP136423_1_754

7. D-Glyceraldehyde-3-phosphate:NAD+ oxidoreductase(phosphorylating), EC 1.2.1.12
   Phosphate + NAD + Glyceraldehyde3-phosphate <=> H+ + NADH + 1,3-Bisphospho-D-glycerate  (cytosol)
   Genes: CP136423_1_2008

8. D-Glyceraldehyde-3-phosphate:NADP+ oxidoreductase(phosphorylating), EC 1.2.1.13
   H+ + NADPH + 1,3-Bisphospho-D-glycerate => Phosphate + NADP + Glyceraldehyde3-phosphate  (cytosol)
   Genes: CP136423_1_2008

9. ATP:3-phospho-D-glycerate 1-phosphotransferase, EC 2.7.2.3
   ATP + 3-Phosphoglycerate <=> ADP + 1,3-Bisphospho-D-glycerate  (cytosol)
   Genes: CP136423_1_2007

10. D-Ribulose-5-phosphate 3-epimerase, EC 5.1.3.1
   D-Ribulose5-phosphate <=> D-Xylulose5-phosphate  (cytosol)
   Genes: CP136423_1_2744

11. beta-D-Fructose 1,6-bisphosphate 1-phosphohydrolase, EC 3.1.3.11
   H2O + 1,6-di-O-phosphonato-beta-D-fructofuranose => Phosphate + 6-O-phosphonato-beta-D-fructofuranose  (cytosol)
   Genes: CP136423_1_1262

12. Fructose-bisphosphatase, EC 3.1.3.11
   H2O + 1,6-di-O-phosphonato-beta-D-fructofuranose => Phosphate + D-fructose-6-phosphate  (cytosol)
   Genes: CP136423_1_1262

13. Ribulose Phosphate 3 Epimerase, EC 5.1.3.1
   L-ribulose-5-phosphate <=> L-Xylulose 5-phosphate  (cytosol)
   Genes: CP136423_1_2744